860.19 (emmamglass/PATHGENN): genome-scale metabolic model of Fusobacterium periodonticum
File 860.19.sbml in the GitHub repository emmamglass/PATHGENN.

The model has 862 reactions, 966 metabolites and 604 genes. Metabolites by compartment: cytosol 918, extracellular 48.
The model file names no subsystems; reactions are grouped by the subsystem or pathway that their identifiers have in BiGG, VMH, KEGG or MetaCyc, so a group may be only a fragment of its pathway.

Subsystems (reactions, genes):
- Reactions with no subsystem: 81, 75
- Purine metabolism: 55, 56
- Exchange and demand reactions: 49, 0
- Transport: 42, 0
- Porphyrin and chlorophyll metabolism: 38, 39
- Fatty acid biosynthesis: 32, 12
- Pyrimidine metabolism: 30, 34
- Glycolysis / Gluconeogenesis: 23, 25
- Cysteine and methionine metabolism: 23, 24
- Arginine and proline metabolism: 19, 16
- Lipopolysaccharide biosynthesis: 17, 22
- Glycine, serine and threonine metabolism: 17, 19
- Phenylalanine, tyrosine and tryptophan biosynthesis: 16, 16
- One carbon pool by folate: 16, 11
- Valine, leucine and isoleucine biosynthesis: 16, 8
- Amino sugar and nucleotide sugar metabolism: 15, 15
- Glycerophospholipid metabolism: 15, 19
- Pantothenate and CoA biosynthesis: 14, 11
- Alanine, aspartate and glutamate metabolism: 14, 13
- Folate biosynthesis: 13, 10
- Nicotinate and nicotinamide metabolism: 12, 13
- Ubiquinone and other terpenoid-quinone biosynthesis: 12, 8
- Terpenoid backbone biosynthesis: 11, 9
- Valine, leucine and isoleucine degradation: 10, 6
- Pentose phosphate pathway: 9, 11
- Riboflavin metabolism: 9, 9
- Pyruvate metabolism: 8, 14
- Fatty Acid Degradation: 7, 6
- Histidine metabolism: 7, 8
- Phenylalanine metabolism: 7, 12
- Thiamine metabolism: 7, 9
- Starch and sucrose metabolism: 7, 7
- Selenocompound metabolism: 7, 15
- Glutathione metabolism: 7, 7
- Galactose metabolism: 7, 5
- Biotin metabolism: 7, 7
- Tryptophan metabolism: 6, 11
- Glycerolipid metabolism: 6, 5
- Limonene and pinene degradation: 6, 3
- Lysine biosynthesis: 6, 11
- Lysine degradation: 6, 7
- Propanoate metabolism: 6, 9
- Peptidoglycan biosynthesis: 6, 8
- Glucosinolate biosynthesis: 6, 1
- Fructose and mannose metabolism: 5, 8
- Nitrogen metabolism: 5, 8
- Aminobenzoate degradation: 5, 8
- Butanoate metabolism: 5, 7
- Drug metabolism - other enzymes: 5, 5
- Taurine and hypotaurine metabolism: 5, 5
- beta-Alanine metabolism: 4, 4
- Ascorbate and aldarate metabolism: 4, 4
- Methane metabolism: 4, 5
- Sulfur metabolism: 4, 4
- Benzoate degradation: 4, 4
- Streptomycin biosynthesis: 4, 8
- Vitamin B6 metabolism: 4, 2
- D-Glutamine and D-glutamate metabolism: 4, 5
- Chloroalkane and chloroalkene degradation: 3, 2
- Glyoxylate and dicarboxylate metabolism: 3, 3
- Citrate cycle (TCA cycle): 3, 4
- Sphingolipid metabolism: 3, 4
- fatty acid beta-oxidation II (peroxisome): 3, 3
- Monoterpenoid biosynthesis: 3, 1
- Pentose and glucuronate interconversions: 2, 2
- Aminoacyl-tRNA biosynthesis: 2, 5
- Caprolactam degradation: 2, 2
- Styrene degradation: 2, 4
- Arachidonic acid metabolism: 2, 2
- Carotenoid biosynthesis: 2, 2
- D-Alanine metabolism: 2, 3
- Tyrosine metabolism: 2, 2
- Butirosin and neomycin biosynthesis: 2, 3
- Carbon fixation in photosynthetic organisms: 2, 3
- Toluene degradation: 2, 1
- pyoverdine I biosynthesis: 2, 0
- acetyl-CoA fermentation to butanoate II: 1, 1
- superpathway of (Kdo)2-lipid A biosynthesis: 1, 1
- citrate lyase activation: 1, 3
- molybdenum cofactor biosynthesis: 1, 2
- glycerol degradation V: 1, 3
- Fatty acid elongation: 1, 1
- Steroid degradation: 1, 1
- Biosynthesis of unsaturated fatty acids: 1, 3
- C5-Branched dibasic acid metabolism: 1, 2
- Carbon fixation pathways in prokaryotes: 1, 1
- Steroid hormone biosynthesis: 1, 1
- Kdo transfer to lipid IVA III (Chlamydia): 1, 3
- Biosynthesis of ansamycins: 1, 2
- Fluorobenzoate degradation: 1, 1
- Chlorocyclohexane and chlorobenzene degradation: 1, 1
- Phenylpropanoid biosynthesis: 1, 1
- Cyanoamino acid metabolism: 1, 1
- superpathway of seleno-compound metabolism: 1, 2
- N-Glycan biosynthesis: 1, 2
- trehalose degradation I (low osmolarity): 1, 1
- Penicillin and cephalosporin biosynthesis: 1, 1
- nitrite-dependent anaerobic methane oxidation: 1, 0
- L-lysine fermentation to acetate and butanoate: 1, 0
- iron reduction and absorption: 1, 0
- nitrogen fixation II (flavodoxin): 1, 0
- oxalate degradation I: 1, 0
- L-methionine biosynthesis IV (archaea): 1, 0
- pyrimidine deoxyribonucleotides de novo biosynthesis II: 1, 0
- nitrogen fixation I (ferredoxin): 1, 0
- 1,3-propanediol biosynthesis (engineered): 1, 0
- hydrogen production I: 1, 0

Biomass reaction Biomass Reaction: 0.4 Protein biosynthesis + 0.15 RNA transcription + 0.05 DNA replication + 0.05 Lipid + 0.2 Cofactor Pool + 20 H2O + 20 ATP => Biomass + 20 ADP + 20 Phosphate